draft (petemeng/metagenomics-best-practices): Energy Production and Conversion
Organism: an organism or community that the file does not name
3 reactions and 2 genes.
The model file names no subsystems; reactions are grouped by the subsystem or pathway that their identifiers have in BiGG, VMH, KEGG or MetaCyc, so a group may be only a fragment of its pathway.

- Acetate + ATP + CoA => Acetyl-CoA + AMP + Diphosphate in the cytosol. Acetyl-CoA synthetase, encoded by SGB_008__k141_53787_6.
- Isocitrate + NADP+ <=> H+ + NADPH + Oxalosuccinate in the cytosol. Isocitrate:NADP+ oxidoreductase (decarboxylating), encoded by SGB_008__k141_35005_7.
- H+ + Oxalosuccinate => 2-Oxoglutarate + CO2 in the cytosol. Oxalosuccinate carboxy-lyase (2-oxoglutarate-forming), encoded by SGB_008__k141_35005_7.

Genes: SGB_008__k141_53787_6, SGB_008__k141_35005_7